Urea cycle in Ruminiclostridium nov ERR1022440
Subsystem of AGORA2 Ruminiclostridium nov ERR1022440, a genome-scale metabolic model of Ruminiclostridium nov ERR1022440, version 2.01. It holds 5 reactions and 4 genes.

1. N-acetylglutamate synthase (ACGS), EC 2.3.1.1
   Acetyl-CoA + L-glutamate => N-acetyl-L-glutamate(2-) + CoA + H+  (cytosol)
   Genes: ERR1022440.contigs.RAST.CDS.350
   MetaNetX MNXR30582

2. N-acetyl-g-glutamyl-phosphate reductase (AGPR), EC 1.2.1.38
   2-acetamido-5-oxopentanoate + NADP+ + phosphate <=> N-acetyl-L-gamma-glutamyl phosphate(3-) + H+ + NADPH  (cytosol)
   Genes: ERR1022440.contigs.RAST.CDS.351
   MetaNetX MNXR571

3. L-Glutamate 5-Semialdehyde Dehydratase (Spontaneous) (G5SADs)
   L-Glutamate 5-semialdehyde => 1-Pyrroline-5-carboxylate + H2O + H+  (cytosol)
   Rhea 28237; KEGG R03314; MetaNetX MNXR99897

4. ornithine carbamoyltransferase (OCBT), EC 2.1.3.3
   Carbamoyl phosphate + Ornithine <=> L-citrulline + H+ + phosphate  (cytosol)
   Genes: ERR1022440.contigs.RAST.CDS.347
   MetaNetX MNXR51003

5. Spermidine Synthase (SPMS), EC 2.5.1.16
   S-Adenosylmethioninamine + Putrescine => 5-Methylthioadenosine + H+ + Spermidine  (cytosol)
   Genes: ERR1022440.contigs.RAST.CDS.2840
   KEGG R01920; MetaNetX MNXR95860

Genes: ERR1022440.contigs.RAST.CDS.350, ERR1022440.contigs.RAST.CDS.351, ERR1022440.contigs.RAST.CDS.347, ERR1022440.contigs.RAST.CDS.2840